Citrate cycle (TCA cycle) in Burkholderia mallei (strain NCTC 10229)
Subsystem of Path2Models BMID000000140740, a genome-scale metabolic model of Burkholderia mallei (strain NCTC 10229). It holds 26 reactions and 44 genes.
The model assigns no subsystems; reactions are grouped by the KEGG pathway of their KEGG reaction, so a group may be only a fragment of its pathway. Arrows are two-way because the pipeline did not curate directions.

reaction | equation | compartment | EC | gene rule | PMID
oxalosuccinate carboxy-lyase (2-oxoglutarate-forming) | H(+) + oxalatosuccinate(3-) ⇌ CO(2) + 2-oxoglutarate | intracellular | 1.1.1.41, 1.1.1.42, 4.1.1.- | BMA10229_A1015 | -
R00621 | 2 H(+) + 2-oxoglutarate + Thiamine diphosphate ⇌ CO(2) + 3-Carboxy-1-hydroxypropyl-ThPP | intracellular | 1.2.4.2 | BMA10229_A0166 or BMA10229_1319 or BMA10229_A0164 or BMA10229_A0165 or BMA10229_A3092 | -
R03316 | [Dihydrolipoyllysine-residue succinyltransferase] S-succinyldihydrolipoyllysine + Thiamine diphosphate ⇌ 3-Carboxy-1-hydroxypropyl-ThPP + Enzyme N6-(lipoyl)lysine | intracellular | 1.2.4.2 | BMA10229_A0166 or BMA10229_1319 or BMA10229_A0164 or BMA10229_A0165 or BMA10229_A3092 | -
R03270 | H(+) + [Dihydrolipoyllysine-residue acetyltransferase] S-acetyldihydrolipoyllysine + Thiamine diphosphate ⇌ 2-Hydroxyethyl-ThPP + Enzyme N6-(lipoyl)lysine | intracellular | 1.2.4.1 | BMA10229_1842 or BMA10229_A3090 or BMA10229_1319 or BMA10229_A0164 or BMA10229_A3091 or BMA10229_A3092 | -
pyruvate:thiamin diphosphate acetaldehydetransferase (decarboxylating) | H(+) + H(+) + pyruvate + Thiamine diphosphate ⇌ CO(2) + 2-Hydroxyethyl-ThPP | intracellular | 1.2.4.1, 2.2.1.6, 4.1.1.1 | BMA10229_1842 or BMA10229_A3090 or BMA10229_1587 or BMA10229_A0752 or BMA10229_A0753 or BMA10229_A1548 or BMA10229_1319 or BMA10229_A0164 or BMA10229_A3091 or BMA10229_A3092 or MetaCyc_GJI8_5342_MONOMER or MetaCyc_GJI8_3090_MONOMER or MetaCyc_GJI8_4728_MONOMER | -
GTP:oxaloacetate carboxy-lyase (adding GTP;phosphoenolpyruvate-forming) | H(+) + oxaloacetate + GTP ⇌ CO(2) + GDP(2-) + phosphoenolpyruvate | intracellular | 4.1.1.32 | BMA10229_A0620 or BMA10229_A2999 or MetaCyc_GJI8_620_MONOMER | -
ITP:oxaloacetate carboxy-lyase (adding ITP; phosphoenolpyruvate-forming) | H(+) + CO(2) + phosphoenolpyruvate + IDP ⇌ ITP(3-) + oxaloacetate | intracellular | 4.1.1.32, 4.1.1.49 | BMA10229_A0620 or BMA10229_A2999 | -
Succinate:CoA ligase (IDP-forming) | H(+) + phosphate + IDP + succinyl-CoA(5-) ⇌ CoA + succinate(2-) + ITP(3-) | intracellular | 6.2.1.4 | BMA10229_A2400 or BMA10229_A2401 | -
Succinate:CoA ligase (ADP-forming) | ADP + phosphate + succinyl-CoA(5-) ⇌ CoA + succinate(2-) + ATP | intracellular | 6.2.1.4, 6.2.1.5 | BMA10229_A2400 or BMA10229_A2401 | -
Succinate:CoA ligase (GDP-forming) | H(+) + CoA + succinate(2-) + GTP ⇌ GDP(2-) + phosphate + succinyl-CoA(5-) | intracellular | 6.2.1.4 | BMA10229_A2400 or BMA10229_A2401 | -
succinyl-CoA:enzyme N6-(dihydrolipoyl)lysine S-succinyltransferase | dihydrolipoylprotein + succinyl-CoA(5-) ⇌ CoA + [Dihydrolipoyllysine-residue succinyltransferase] S-succinyldihydrolipoyllysine | intracellular | 2.3.1.61 | BMA10229_A0165 or BMA10229_1319 or BMA10229_A0164 or BMA10229_A0166 or BMA10229_A3092 | -
2-oxoglutarate:ferredoxin oxidoreductase (decarboxylating) | 2 H(+) + CO(2) + 2 reduced ferredoxin + succinyl-CoA(5-) ⇌ CoA + 2 oxidized ferredoxin + 2-oxoglutarate | intracellular | 1.2.7.3 | BMA10229_1319 or BMA10229_A0164 or BMA10229_A0165 or BMA10229_A0166 or BMA10229_A3092 | -
Isocitrate:NAD+ oxidoreductase (decarboxylating) | NAD(+) + isocitrate(3-) ⇌ NADH(2-) + CO(2) + 2-oxoglutarate | intracellular | 1.1.1.286, 1.1.1.41 | BMA10229_A1015 | -
pyruvate:ferredoxin 2-oxidoreductase (CoA-acetylating) | H(+) + CO(2) + reduced ferredoxin + acetyl-CoA(4-) ⇌ CoA + oxidized ferredoxin + pyruvate | intracellular | 1.2.7.-, 1.2.7.1 | BMA10229_1319 or BMA10229_1842 or BMA10229_A0164 or BMA10229_A3090 or BMA10229_A3091 or BMA10229_A3092 | -
Pyruvate:carbon-dioxide ligase (ADP-forming) | pyruvate + ATP + bicarbonate ⇌ H(+) + oxaloacetate + ADP + phosphate | intracellular | 6.4.1.1 | MetaCyc_GJI8_1282_MONOMER | -
acetyl-CoA:oxaloacetate C-acetyltransferase (thioester-hydrolysing) | H2O + acetyl-CoA(4-) + oxaloacetate ⇌ H(+) + CoA + citrate | intracellular | 2.3.3.1, 2.3.3.3, 4.1.3.7 | BMA10229_1834 or BMA10229_1254 or BMA10229_1826 or BMA10229_1932 or MetaCyc_GJI8_5241_MONOMER | -
citrate hydro-lyase (cis-aconitate-forming) | H2O + cis-aconitate(3-) ⇌ citrate | intracellular | 4.2.1.3, 4.2.1.4 | BMA10229_1164 or BMA10229_1823 or MetaCyc_GJI8_4571_MONOMER or MetaCyc_GJI8_5230_MONOMER | -
acetyl-CoA:oxaloacetate C-acetyltransferase [(pro-S)-carboxymethyl-forming, ADP-phosphorylating] | CoA + citrate + ATP ⇌ acetyl-CoA(4-) + oxaloacetate + ADP + phosphate | intracellular | 2.3.3.8, 4.1.3.6 | BMA10229_1834 or BMA10229_1254 or BMA10229_1826 or BMA10229_1932 | -
acetyl-CoA:enzyme N6-(dihydrolipoyl)lysine S-acetyltransferase | dihydrolipoylprotein + acetyl-CoA(4-) ⇌ CoA + [Dihydrolipoyllysine-residue acetyltransferase] S-acetyldihydrolipoyllysine | intracellular | 2.3.1.12 | BMA10229_A3091 or BMA10229_1319 or BMA10229_1842 or BMA10229_A0164 or BMA10229_A3090 or BMA10229_A3092 | -
(S)-malate:NAD+ oxidoreductase | H(+) + NADH(2-) + oxaloacetate ⇌ NAD(+) + (S)-malate | intracellular | 1.1.1.299, 1.1.1.37, 1.1.1.38 | BMA10229_1827 or MetaCyc_GJI8_5234_MONOMER | -
(S)-malate hydro-lyase (fumarate-forming) | H2O + fumarate(2-) ⇌ (S)-malate | intracellular | 4.2.1.2 | BMA10229_1085 or BMA10229_A0889 or MetaCyc_GJI8_889_MONOMER | -
enzyme N6-(dihydrolipoyl)lysine:NAD+ oxidoreductase | H(+) + NADH(2-) + Enzyme N6-(lipoyl)lysine ⇌ dihydrolipoylprotein + NAD(+) | intracellular | 1.8.1.4 | BMA10229_1319 or BMA10229_A0164 or BMA10229_A3092 or BMA10229_A0165 or BMA10229_A0166 or BMA10229_1320 or BMA10229_1321 or BMA10229_1322 or BMA10229_1842 or BMA10229_A3090 or BMA10229_A3091 | -
ATP:oxaloacetate carboxy-lyase (transphosphorylating;phosphoenolpyruvate-forming) | CO(2) + ADP + phosphoenolpyruvate ⇌ ATP + oxaloacetate | intracellular | 4.1.1.49 | BMA10229_A0620 or BMA10229_A2999 | -
Succinate:ubiquinone oxidoreductase | succinate(2-) + Ubiquinone ⇌ Ubiquinol + fumarate(2-) | intracellular | 1.3.5.1 | BMA10229_1307 or BMA10229_1829 or BMA10229_1830 or BMA10229_1831 or BMA10229_1832 | -
Isocitrate:NADP+ oxidoreductase | H(+) + oxalatosuccinate(3-) + NADPH ⇌ NADP(+) + isocitrate(3-) | intracellular | 1.1.1.42 | BMA10229_A1015 | -
isocitrate hydro-lyase (cis-aconitate-forming) | H2O + cis-aconitate(3-) ⇌ isocitrate(3-) | intracellular | 4.2.1.3 | BMA10229_1164 or BMA10229_1823 | -